Cysteine and methionine metabolism in Gluconobacter oxydans (strain 621H)
Subsystem of Path2Models BMID000000140867, a genome-scale metabolic model of Gluconobacter oxydans (strain 621H). It holds 41 reactions and 49 genes.
The model assigns no subsystems; reactions are grouped by the KEGG pathway of their KEGG reaction, so a group may be only a fragment of its pathway. Arrows are two-way because the pipeline did not curate directions.

1. ATP:L-aspartate 4-phosphotransferase, EC 2.7.2.4
   ATP + L-aspartate(1-) ⇌ 4-phosphonato-L-aspartic acid(2-) + ADP  (intracellular)
   Genes: GOX0037 or MetaCyc_GHB3_37_MONOMER

2. L-Aspartate-4-semialdehyde:NADP+ oxidoreductase (phosphorylating), EC 1.2.1.11
   H(+) + 4-phosphonato-L-aspartic acid(2-) + NADPH ⇌ L-aspartate 4-semialdehyde + NADP(+) + phosphate  (intracellular)
   Genes: GOX0878 or MetaCyc_GHB3_876_MONOMER

3. L-Homoserine:NAD+ oxidoreductase, EC 1.1.1.3
   H(+) + NADH(2-) + L-aspartate 4-semialdehyde ⇌ L-homoserine zwitterion + NAD(+)  (intracellular)
   Genes: GOX1517

4. L-homoserine:NADP+ oxidoreductase, EC 1.1.1.3
   H(+) + L-aspartate 4-semialdehyde + NADPH ⇌ L-homoserine zwitterion + NADP(+)  (intracellular)
   Genes: GOX1517 or MetaCyc_GHB3_1515_MONOMER

5. Acetyl-CoA:L-homoserine O-acetyltransferase, EC 2.3.1.31
   CoA + O-acetyl-L-homoserine zwitterion ⇌ acetyl-CoA(4-) + L-homoserine zwitterion  (intracellular)
   Genes: GOX0203 or MetaCyc_GHB3_203_MONOMER

6. acetyl-CoA:L-serine O-acetyltransferase, EC 2.3.1.30
   CoA + O-acetyl-L-serine zwitterion ⇌ acetyl-CoA(4-) + L-serine  (intracellular)
   Genes: GOX0747 or MetaCyc_GHB3_745_MONOMER

7. L-Serine hydro-lyase, EC 4.3.1.17
   2-aminoacrylic acid + H2O ⇌ L-serine  (intracellular)
   Genes: GOX0794

8. S-methyl-5-thio-D-ribulose-1-phosphate hydro-lyase, EC 4.2.1.109
   H2O + 5-(methylsulfanyl)-2,3-dioxopentyl phosphate(2-) ⇌ S-methyl-5-thio-D-ribulose 1-phosphate(2-)  (intracellular)
   Genes: GOX1242 or MetaCyc_GHB3_1240_MONOMER

9. 5-Methylthio-5-deoxy-D-ribose-1-phosphate ketol-isomerase, EC 5.3.1.23
   S-methyl-5-thio-alpha-D-ribose 1-phosphate(2-) ⇌ S-methyl-5-thio-D-ribulose 1-phosphate(2-)  (intracellular)
   Genes: GOX1605 or MetaCyc_GHB3_1603_MONOMER

10. ATP:S5-methyl-5-thio-D-ribose 1-phosphotransferase, EC 2.7.1.100
   H(+) + S-methyl-5-thio-alpha-D-ribose 1-phosphate(2-) + ADP ⇌ ATP + 5-S-methyl-5-thio-alpha-D-ribofuranose  (intracellular)
   Genes: GOX1782 or MetaCyc_GHB3_1780_MONOMER

11. Methylthioadenosine methylthioribohydrolase, EC 3.2.2.16, 3.2.2.9
   adenine + 5-S-methyl-5-thio-alpha-D-ribofuranose ⇌ 5'-S-methyl-5'-thioadenosine + H2O  (intracellular)

12. S-methyl-5'-thioadenosine:phosphate S-methyl-5-thio-alpha-D-ribosyl-transferase, EC 2.4.2.28
   adenine + S-methyl-5-thio-alpha-D-ribose 1-phosphate(2-) ⇌ 5'-S-methyl-5'-thioadenosine + phosphate  (intracellular)
   Genes: GOX1897 or MetaCyc_GHB3_1895_MONOMER

13. S-adenosylmethioninamine:putrescine 3-aminopropyltransferase, EC 2.5.1.16
   H(+) + spermidine(3+) + 5'-S-methyl-5'-thioadenosine ⇌ putrescine + S-adenosylmethioninaminium  (intracellular)
   Genes: GOX1091 or MetaCyc_GHB3_1089_MONOMER

14. S-adenosyl-L-methionine carboxy-lyase [(5-deoxy-5-adenosyl)(3-aminopropyl)methylsulfonium-forming], EC 4.1.1.50
   H(+) + S-adenosyl-L-methionine ⇌ CO(2) + S-adenosylmethioninaminium  (intracellular)
   Genes: GOX1090 or MetaCyc_GHB3_1088_MONOMER

15. S-adenosylmethioninamine:spermidine 3-aminopropyltransferase, EC 2.5.1.16, 2.5.1.22
   H(+) + 5'-S-methyl-5'-thioadenosine + spermine(4+) ⇌ spermidine(3+) + S-adenosylmethioninaminium  (intracellular)
   Genes: GOX1091 or MetaCyc_GHB3_1089_MONOMER

16. L-cystathionine L-homocysteine-lyase (deaminating; pyruvate-forming), EC 4.4.1.8
   H2O + L-cystathionine dizwitterion ⇌ homocysteine zwitterion + NH4(+) + pyruvate  (intracellular)
   Genes: GOX0067 or MetaCyc_GHB3_67_MONOMER

17. O4-succinyl-L-homoserine:hydrogen sulfide S-(3-amino-3-carboxypropyl)transferase, EC 2.5.1.-, 2.5.1.48, 4.2.99.9
   O-succinyl-L-homoserinate(1-) + hydrogen sulfide ⇌ homocysteine zwitterion + succinate(2-)  (intracellular)
   Genes: GOX1671 or MetaCyc_GHB3_1669_MONOMER

18. 5-Methyltetrahydrofolate:L-homocysteine S-methyltransferase, EC 2.1.1.13, 2.1.1.14
   L-methionine zwitterion + (6S)-5,6,7,8-tetrahydrofolate ⇌ homocysteine zwitterion + 5-methyltetrahydrofolate(2-)  (intracellular)
   Genes: GOX2074 or GOX2206 or MetaCyc_GHB3_2072_MONOMER

19. 5-Methyltetrahydropteroyltri-L-glutamate:L-homocysteine S-methyltransferase, EC 2.1.1.14
   homocysteine zwitterion + 5-methyltetrahydropteroyltri-L-glutamate(4-) ⇌ tetrahydropteroyltri-L-glutamate(4-) + L-methionine zwitterion  (intracellular)
   Genes: GOX2206 or GOX2074 or MetaCyc_GHB3_2204_MONOMER

20. ATP:L-methionine S-adenosyltransferase, EC 2.5.1.6
   H2O + ATP + L-methionine zwitterion ⇌ diphosphate(3-) + S-adenosyl-L-methionine + phosphate  (intracellular)
   Genes: GOX0866 or MetaCyc_GHB3_864_MONOMER

21. S-Adenosyl-L-methionine:L-homocysteine S-methyltransferase, EC 2.1.1.-, 2.1.1.10
   H(+) + S-adenosyl-L-homocysteine + L-methionine zwitterion ⇌ homocysteine zwitterion + S-adenosyl-L-methionine  (intracellular)
   Genes: GOX2074 or GOX2206

22. S-Adenosyl-L-methionine:DNA (cytosine-5-)-methyltransferase, EC 2.1.1.37
   H(+) + a DNA 5-methylcytosine + S-adenosyl-L-homocysteine ⇌ DNA-Cytosines + S-adenosyl-L-methionine  (intracellular)
   Genes: MetaCyc_GHB3_2540_MONOMER

23. S-Adenosyl-L-homocysteine hydrolase, EC 3.3.1.1
   S-adenosyl-L-homocysteine + H2O ⇌ homocysteine zwitterion + adenosine  (intracellular)
   Genes: GOX1078 or MetaCyc_GHB3_1076_MONOMER

24. Trimethylaminoacetate:L-homosysteine S-methyltransferase, EC 2.1.1.5
   homocysteine zwitterion + betaine ⇌ N,N-dimethylglycine zwitterion + L-methionine zwitterion  (intracellular)
   Genes: GOX2074 or GOX2206

25. N-Formyl-L-methionine amidohydrolase, EC 3.5.1.31
   H2O + N-formyl-L-methioninate ⇌ formate + L-methionine zwitterion  (intracellular)
   Genes: MetaCyc_GHB3_123_MONOMER or MetaCyc_GHB3_1834_MONOMER

26. 1,2-dihydroxy-5-(methylthio)pent-1-en-3-one:oxygen oxidoreductase (formate-forming), EC 1.13.11.54
   H(+) + 4-methylthio-2-oxobutanoate + formate ⇌ dioxygen + 1,2-dihydroxy-3-keto-5-methylthiopentene  (intracellular)
   Genes: GOX1243

27. 1,2-dihydroxy-5-(methylthio)pent-1-en-3-one:oxygen oxidoreductase (formate- and CO-forming), EC 1.13.11.53
   H(+) + dioxygen + 1,2-dihydroxy-3-keto-5-methylthiopentene ⇌ H(+) + 3-(methylthio)propionate + carbon monoxide(1+) + formate  (intracellular)
   Genes: GOX1243

28. 2-hydroxy-5-(methylthio)-3-oxopent-1-enyl phosphate phosphohydrolase, EC 3.1.3.77, 3.1.3.87
   H2O + 5-(methylsulfanyl)-2,3-dioxopentyl phosphate(2-) ⇌ H(+) + 1,2-dihydroxy-3-keto-5-methylthiopentene + phosphate  (intracellular)
   Genes: GOX1244 or MetaCyc_GHB3_1242_MONOMER

29. S-(5-deoxy-D-ribos-5-yl)-L-homocysteine homocysteine-lyase [(4S)-4,5-dihydroxypentan-2,3-dione-forming], EC 4.4.1.21
   homocysteine zwitterion + (S)-4,5-dihydroxypentane-2,3-dione ⇌ S-(5-deoxy-D-ribos-5-yl)-L-homocysteine zwitterion  (intracellular)

30. S-Adenosyl-L-homocysteine homocysteinylribohydrolase, EC 3.2.2.9
   adenine + S-(5-deoxy-D-ribos-5-yl)-L-homocysteine zwitterion ⇌ S-adenosyl-L-homocysteine + H2O  (intracellular)

31. O-acetyl-L-homoserine:hydrogen sulfide S-(3-amino-3-carboxypropyl)transferase, EC 2.5.1.49, 4.2.99.10, 4.2.99.8
   O-acetyl-L-homoserine zwitterion + hydrogen sulfide ⇌ homocysteine zwitterion + acetate  (intracellular)
   Genes: MetaCyc_GHB3_1669_MONOMER

32. O3-acetyl-L-serine:hydrogen-sulfide 2-amino-2-carboxyethyltransferase, EC 2.5.1.47, 2.5.1.49, 2.5.1.65, 4.2.99.8
   acetate + L-cysteine zwitterion ⇌ O-acetyl-L-serine zwitterion + hydrogen sulfide  (intracellular)
   Genes: GOX0660 or GOX1601 or MetaCyc_GHB3_658_MONOMER or MetaCyc_GHB3_1599_MONOMER

33. O3-Acetyl-L-serine acetate-lyase (adding hydrogen sulfide), EC 2.5.1.47, 2.5.1.48
   H(+) + S-sulfo-L-cysteine + acetate ⇌ trioxidosulfanidosulfate(1-) + O-acetyl-L-serine zwitterion  (intracellular)
   Genes: MetaCyc_GHB3_658_MONOMER or MetaCyc_GHB3_1599_MONOMER

34. 3-Mercaptopyruvate:cyanide sulfurtransferase, EC 2.8.1.2
   pyruvate + trioxidosulfanidosulfate(1-) ⇌ 3-mercaptopyruvate + HSO(3)(-)  (intracellular)
   Genes: GOX0068

35. L-cysteine:2-oxoglutarate aminotransferase, EC 2.6.1.1
   2-oxoglutarate + L-cysteine zwitterion ⇌ 3-mercaptopyruvate + glutamate(1-)  (intracellular)
   Genes: GOX0190

36. L-Cysteine:2-oxoglutarate aminotransferase, EC 2.6.1.1, 2.6.1.3
   2-oxoglutarate + L-cysteine zwitterion ⇌ 3-mercaptopyruvate + L-glutamate  (intracellular)
   Genes: GOX0190

37. L-cysteate:2-oxoglutarate aminotransferase, EC 2.6.1.1
   2-oxoglutarate + L-cysteate(1-) ⇌ 3-sulfonatopyruvate(2-) + L-glutamate  (intracellular)
   Genes: GOX0190 or MetaCyc_GHB3_189_MONOMER or MetaCyc_GHB3_190_MONOMER

38. 3-sulfino-L-alanine:2-oxoglutarate aminotransferase, EC 2.6.1.-, 2.6.1.1
   2-oxoglutarate + 3-sulfino-L-alanine ⇌ 3-sulfinyl-pyruvate + L-glutamate  (intracellular)
   Genes: GOX0190

39. L-Cysteine hydrogen-sulfide-lyase (deaminating; pyruvate-forming), EC 4.1.99.1, 4.4.1.1, 4.4.1.8
   H2O + L-cysteine zwitterion ⇌ H(+) + NH4(+) + pyruvate + hydrogen sulfide  (intracellular)
   Genes: GOX0067

40. L-Cystine L-Cysteine-lyase (deaminating), EC 4.4.1.1, 4.4.1.8
   H2O + L-cystine zwitterion ⇌ NH4(+) + pyruvate + 3-disulfanyl-L-alanine zwitterion  (intracellular)
   Genes: GOX0067

41. O-Succinyl-L-homoserine succinate-lyase (adding cysteine), EC 2.5.1.48, 4.2.99.9
   H(+) + succinate(2-) + L-cystathionine dizwitterion ⇌ L-cysteine zwitterion + O-succinyl-L-homoserinate(1-)  (intracellular)
   Genes: MetaCyc_GHB3_1669_MONOMER